Cardiolipin Biosynthesis CL(16:0/18:1(9Z)/14:0/14:0) (SMP0206169)

Organism: Homo sapiens
Category: Metabolite Pathway / Metabolic

Description:
Cardiolipin (CL) is an important component of the inner mitochondrial membrane where it constitutes about 20% of the total lipid composition. It is essential for the optimal function of numerous enzymes that are involved in mitochondrial energy metabolism (Wikipedia). Cardiolipin biosynthesis occurs mainly in the mitochondria, but there also exists an alternative synthesis route for CDP-diacylglycerol that takes place in the endoplasmic reticulum. This second route may supplement this pathway. All membrane-localized enzymes are coloured dark green in the image. First, dihydroxyacetone phosphate (or glycerone phosphate) from glycolysis is used by the cytosolic enzyme glycerol-3-phosphate dehydrogenase [NAD(+)] to synthesize sn-glycerol 3-phosphate. Second, the mitochondrial outer membrane enzyme glycerol-3-phosphate acyltransferase esterifies an acyl-group to the sn-1 position of sn-glycerol 3-phosphate to form 1-acyl-sn-glycerol 3-phosphate (lysophosphatidic acid or LPA). Third, the enzyme 1-acyl-sn-glycerol-3-phosphate acyltransferase converts LPA into phosphatidic acid (PA or 1,2-diacyl-sn-glycerol 3-phosphate) by esterifying an acyl-group to the sn-2 position of the glycerol backbone. PA is then transferred to the inner mitochondrial membrane to continue cardiolipin synthesis. Fourth, magnesium-dependent phosphatidate cytidylyltransferase catalyzes the conversion of PA into CDP-diacylglycerol. Fifth, CDP-diacylglycerol--glycerol-3-phosphate 3-phosphatidyltransferase synthesizes phosphatidylglycerophosphate (PGP). Sixth, phosphatidylglycerophosphatase and protein-tyrosine phosphatase dephosphorylates PGP to form phosphatidylglycerol (PG). Last, cardiolipin synthase catalyzes the synthesis of cardiolipin by transferring a phosphatidyl group from a second CDP-diacylglycerol to PG. It requires a divalent metal cation cofactor.

Reactions among these elements:
1. Dihydroxyacetone phosphate + NADH => Glycerol 3-phosphate + NAD; catalysed by Glycerol-3-phosphate dehydrogenase [NAD(+)], cytoplasmic (GPD1)
2. LysoPA(16:0/0:0) + Oleoyl-CoA => PA(16:0/18:1(9Z)) + Coenzyme A; catalysed by 1-Acyl-sn-glycerol-3-phosphate acyltransferase epsilon (AGPAT5)
3. Cytidine triphosphate + PA(16:0/18:1(9Z)) => Pyrophosphate + CDP-DG(16:0/18:1(9Z)); catalysed by Phosphatidate cytidylyltransferase 2 (CDS2)
4. CDP-DG(16:0/18:1(9Z)) + Glycerol 3-phosphate => PGP(16:0/18:1(9Z)) + Cytidine monophosphate; catalysed by CDP-diacylglycerol--glycerol-3-phosphate 3-phosphatidyltransferase, mitochondrial (PGS1)

Proteins:
Glycerol-3-phosphate dehydrogenase [NAD(+)], cytoplasmic (GPD1, P21695); 1-Acyl-sn-glycerol-3-phosphate acyltransferase epsilon (AGPAT5, Q9NUQ2); Phosphatidate cytidylyltransferase 2 (CDS2, O95674); CDP-diacylglycerol--glycerol-3-phosphate 3-phosphatidyltransferase, mitochondrial (PGS1, Q32NB8); Phosphatidylglycerophosphatase and protein-tyrosine phosphatase 1 (PTPMT1, Q8WUK0); Cardiolipin synthase (CRLS1, Q9UJA2); Glycerol-3-phosphate acyltransferase

Genes in the diagram:
GPAM

Metabolites:
CDP-DG(14:0/14:0); CDP-DG(16:0/18:1(9Z)); CL(16:0/18:1(9Z)/14:0/14:0); Coenzyme A; Cytidine monophosphate; Cytidine triphosphate; Dihydroxyacetone phosphate; Glycerol 3-phosphate; Hydrogen Ion; LysoPA(16:0/0:0); NAD; NADH; Oleoyl-CoA; PA(16:0/18:1(9Z)); PG(16:0/16:0); PGP(16:0/18:1(9Z)); Phosphate; Pyrophosphate; Water

References:
PMID 16678169, PMID 21173190, PMID 22409430, PMID 18238778, PMID 24549054, PMID 7772607, PMID 14702039, PMID 17974005